1282.4634 (emmamglass/PATHGENN): Reactions with no subsystem
Organism: Staphylococcus epidermidis
98 reactions and 122 genes.
Gene identifiers with a prefix, such as llm:llmg_2331, appear to be sequence matches in KEGG and can belong to other species.

- NADH + H+ + Oxidized glutathione <=> NAD + 2 GSH in the cytosol. glutathione-disulfide reductase (EC 1.8.1.7), encoded by llm:llmg_2331 or seps:DP17_1119.
- O2 + L-Malate => H2O2 + Oxaloacetate in the cytosol. Malate Oxidase (EC 1.1.3.3), encoded by sep:SE0157 or sep:SE0266 or sep:SE1943 or sep:SE2158.
- N-Acetylmuramoyl-Ala + H2O <=> N-Acetyl-D-muramoate + L-Alanine in the cytosol. N-Acetylmuramoyl-Ala amidohydrolase (EC 3.5.1.28), encoded by cdj:BFC22_03470 or bcoh:BC6307_17865 or dfg:B0537_14065 or lmo:lmo2558 or bcy:Bcer98_3449 or spet:CEP67_11120 or sxy:BE24_05230 or aun:AWM73_00700 or tpz:Tph_c18470 or sepp:SEB_01335 or scar:DWB96_12785.
- 0.5 L-Alanine + 0.25 L-Arginine + 0.5 L-Asparagine + 0.5 L-Aspartate + 0.05 L-Cysteine + 0.25 L-Glutamine + 0.5 L-Glutamate + 0.5 Glycine + 0.05 L-Histidine + 0.5 L-Isoleucine + 0.5 L-Leucine + 0.5 L-Lysine + 0.25 L-Methionine + 0.5 L-Phenylalanine + 0.25 L-Proline + 0.5 L-Serine + 0.5 L-Threonine + 0.05 L-Tryptophan + 0.25 L-Tyrosine + 0.5 L-Valine + H2O + 20 ATP => Protein biosynthesis + 20 ADP + 20 Phosphate in the cytosol. Protein biosynthesis, no gene assigned.
- 0.4 Protein biosynthesis + 0.15 RNA transcription + 0.05 DNA replication + 0.05 Lipid + 0.2 Cell Wall polymer + 0.2 Cofactor Pool + 20 H2O + 20 ATP => Biomass + 20 ADP + 20 Phosphate in the cytosol. Biomass Reaction, no gene assigned.
- 2 GTP <=> 2 PPi + cdiGMP + 2 H+ in the cytosol. Pled (EC 2.7.7.65), encoded by mhor:MSHOH_2111 or gba:J421_2715 or sua:Saut_0637 or rpl:H375_3810 or mhaz:BHR79_03895 or salq:SYNTR_2283 or stha:NCTC11429_05170 or hni:W911_10195 or mgm:Mmc1_2943 or kst:KSMBR1_1896 or cpaf:C6V80_04745.
- 2-Dehydro-D-galactonate + NADP <=> 2,5-diketo-D-gluconate + NADPH + H+ in the cytosol. 2-dehydro-L-idonate:NADP+ 5-oxidoreductase (EC 1.1.1.274), encoded by arw:MB46_01105 or sdv:BN159_1881.
- H2S2O3 + O-Acetyl-L-serine + trdrd <=> Acetate + Sulfite + L-Cysteine + trdox + H+ in the cytosol. O3-Acetyl-L-serine acetate-lyase (adding hydrogen sulfide) (EC 2.5.1.47, 2.5.1.49), encoded by pfla:Pflav_073950 or gfe:Gferi_06120 or stc:str0846 or ser:SERP0152.
- 3 H2O + NADP + H2S <=> NADPH + 5 H+ + Sulfite in the cytosol. Hydrogen Sulfide Nadp Oxidoreductase, encoded by sep:SE2179 or sep:SE2180.
- APS + trdrd <=> AMP + H+ + Sulfite + trdox in the cytosol. Amp,Sulfite:Thioredoxin-Disulfide Oxidoreductase(Adenosine-5'-Phosphosulfate-Forming) (EC 1.8.4.10), no gene assigned.
- L-Cysteine + O-Succinyl-L-homoserine => Succinate + H+ + Cystathionine in the cytosol. O-Succinylhomoserine (Thiol)-Lyase (EC 2.5.1.48), encoded by ser:SERP0037.
- 3 Fumarate + ProtoporphyrinogenIX <=> 3 Succinate + Protoporphyrin in the cytosol. protoporphyrinogen oxidase (anaerobic) (EC 1.3.3.4), no gene assigned.
- NADP + 6-O-phosphonato-alpha-D-glucopyranose <=> NADPH + H+ + 6-phospho-D-glucono-1-5-lactone in the cytosol. Glucose 6-Phosphate Dehydrogenase (G6P-A) (EC 1.1.1.49), encoded by ser:SERP1067 or swa:A284_00505.
- Methanol + H2O2 => Formaldehyde + 2 H2O in the cytosol. Methanol Hydrogen Peroxide Oxidoreductase (EC 1.11.1.21, 1.11.1.6, 1.11.1.7), encoded by ser:SERP0903 or rsa:RSal33209_0845.
- O2 + 2 Menaquinol <=> 2 H2O + 2 mql7 in the cytosol. menaquinol:O2 oxidoreductase (H+-transporting) (EC 1.10.3.12), encoded by ser:SERP0643 or ser:SERP0645 or ser:SERP0644 or ser:SERP0646.
- Acyl-[acyl-carrier protein] + NADP <=> trans-2,3-Dehydroacyl-[acyl-carrier protein] + NADPH + H+ in the cytosol. 1.3.1.10-RXN (EC 1.3.1.104, 1.3.1.39), encoded by seps:DP17_1997 or suh:SAMSHR1132_p110.
- Adenylylselenate + ATP <=> 3'-Phosphoadenylylselenate + ADP + H+ in the cytosol. ATP:adenylylsulfate 3'-phosphotransferase (EC 2.7.1.25), encoded by fer:FNB15_04195 or pmob:HG718_01310 or nwi:Nwi_2764 or aoz:HUE56_19560 or ser:SERP2185.
- 2-Hydroxyethyl-ThPP + Pyruvate <=> (2S)-2-hydroxy-2-methyl-3-oxobutanoate + TPP in the cytosol. (S)-2-Acetolactate pyruvate-lyase (carboxylating) (EC 2.2.1.6), encoded by ser:SERP2155 or ser:SERP1667 or sep:SE1655.
- 2-Oxobutyrate + 2-Hydroxyethyl-ThPP <=> 2-Aceto-2-hydroxybutanoate + TPP in the cytosol. (S)-2-Aceto-2-hydroxybutanoate pyruvate-lyase (carboxylating) (EC 2.2.1.6), encoded by ser:SERP2155 or ser:SERP1667 or sep:SE1655.
- Pyruvate + 2-Hydroxyethyl-ThPP <=> TPP + ALCTT in the cytosol. 2-Acetolactate pyruvate-lyase (carboxylating) (EC 2.2.1.6), encoded by ser:SERP2155 or ser:SERP1667 or sep:SE1655.
- CO2 + H+ + Succinyl-CoA + Reducedferredoxin <=> CoA + 2-Oxoglutarate + Oxidizedferredoxin in the cytosol. 2-oxoglutarate synthase (EC 1.2.7.3), encoded by ser:SERP0857 or seps:DP17_2295.
- Selenomethionine + H2O + ATP <=> Se-Adenosylselenomethionine + Phosphate + PPi + H+ in the cytosol. Atp:L-Selenomethione S-Adenosyltransferase (EC 2.5.1.6), encoded by ser:SERP1352.
- Adenosine 3-5-bisphosphate + H2O => Phosphate + AMP in the cytosol. 3'(2'),5'-BISPHOSPHATE-NUCLEOTIDASE-RXN (EC 3.1.3.7), encoded by kst:KSMBR1_2007 or csh:Closa_3385 or aae:aq_1630 or pca:Pcar_1558 or dal:Dalk_2742 or sep:SE1379.
- D-Glc-beta-(1->4)-Glc-alpha-1-diphospho-ditrans,octacis-undecaprenol + GDP-mannose <=> D-Man-alpha-(1->3)-D-Glc-beta-(1->4)-D-Glc-alpha-1-diphospho-ditrans,octacis-undecaprenol + GDP in the cytosol. GDP-mannose:D-Glc-beta-(1->4)-Glc-alpha-1-diphospho-ditrans,octacis-undecaprenol 3-alpha-mannosyltransferase (EC 2.4.1.252), encoded by prd:F7984_04750 or fes:HER31_17020.
- 2 S + Protein N6-(octanoyl)lysine + S-Adenosyl-L-methionine <=> 5'-Deoxyadenosine + Protein N6-(lipoyl)lysine + L-Methionine + H+ in the cytosol. Protein N6 Octanoyl Lysine Sulfur Sulfurtransferase, encoded by ser:SERP0511.
- dTDPglucose <=> dTDP-galactose in the cytosol. dTDPglucose 4-epimerase (EC 5.1.3.2), encoded by tvo:TVG0060866 or btm:MC28_4979.
- [Protein]-L-serine + UDP-N-acetylglucosamine <=> [Protein]-3-O-(N-acetyl-D-glucosaminyl)-L-serine + UDP in the cytosol. UDP-N-acetyl-D-glucosamine:protein-O-beta-N-acetyl-D-glucosaminyl transferase (EC 2.4.1.255), encoded by cyc:PCC7424_2942.
- 5beta-Cholestane-3alpha,7alpha,26-triol + NAD <=> 3alpha,7alpha-Dihydroxy-5beta-cholestan-26-al + NADH + H+ in the cytosol. rxn03282 (EC 1.1.1.1), encoded by ser:SERP1962 or efq:DR75_2149 or reh:H16_B1699 or std:SPPN_10495 or ser:SERP2469.
- H2O + NAD + 3alpha,7alpha-Dihydroxy-5beta-cholestan-26-al <=> 3alpha,7alpha-Dihydroxy-5beta-cholestanate + NADH + 2 H+ in the cytosol. 3alpha,7alpha-Dihydroxy-5beta-cholestan-26-al:NAD+ oxidoreductase (EC 1.2.1.3), encoded by ser:SERP2084 or ser:SERP1729 or sld:T261_0279 or seps:DP17_549.
- Monocarboxylic acid amide + H2O <=> NH3 + Carboxylic acid in the cytosol. Monocarboxylic acid amide amidohydrolase (EC 3.5.1.4), encoded by vei:Veis_0353 or lagg:B0E33_10030.
- Sorbitol + NADP <=> L-Sorbose + NADPH + H+ in the cytosol. D-glucitol:NADP+ oxidoreductase (EC 1.1.1.289), encoded by ntr:B0W44_16760.
- N-Acetyl-beta-D-glucosamine + ATP <=> 2-acetamido-2-deoxy-1-O-phosphonato-alpha-D-glucopyranose + ADP + H+ in the cytosol. ATP:N-acetyl-D-glucosamine 1-phosphotransferase (EC 2.7.1.162), encoded by metg:HT051_00430 or pmz:HMPREF0659_A5818.
- Base Q + tRNA guanine <=> tRNA queuine + Guanine in the cytosol. tRNA-guanine:queuine tRNA-ribosyltransferase (EC 2.4.2.29), encoded by ser:SERP1203 or psf:PSE_3210.
- 2-Propyn-1-al + H2O + NAD <=> Propynoate + NADH + 2 H+ in the cytosol. 2-Propyn-1-al:NAD+ oxidoreductase (EC 1.2.1.3), encoded by ser:SERP2084 or ser:SERP1729 or sld:T261_0279 or seps:DP17_549.
- 1,3-Bisphospho-D-glycerate + H2O => Phosphate + H+ + 3-Phosphoglycerate in the cytosol. Acylphosphatase (EC 3.6.1.7), encoded by ser:SERP0974.
- Purine + Ribose 1-phosphate => Nebularine + Phosphate in the cytosol. Purine-Nucleoside:Phosphate Ribosyltransferase (EC 2.4.2.1), encoded by sep:SE1737.
- NAD + 4-(Phosphonooxy)-threonine => NADH + CO2 + 3-Amino-2-oxopropyl phosphate in the cytosol. 4-(phosphonooxy)threonine:NAD oxidoreductase (EC 1.1.1.262), encoded by rhj:HZY79_12550.
- ATP + D-Fructose <=> ADP + H+ + D-fructose-6-phosphate in the cytosol. Fructokinase (EC 2.7.1.1, 2.7.1.4), encoded by seps:DP17_582.
- S-(3-Methylbutanoyl)-dihydrolipoamide + CoA <=> Isovaleryl-CoA + Dihydrolipoamide in the cytosol. Dihydrolipoyllysine-Residue (2-Methylpropanoyl)Transferase, Isovaleryl-Coa Forming (EC 2.3.1.168), encoded by sepp:SEB_01216.
- NAD + Dihydrolipoamide <=> NADH + H+ + Lipoamide in the cytosol. Dihydrolipoamide Dehydrogenase (EC 1.8.1.4), encoded by ser:SERP0683 or sep:SE1199 or sep:SE0253.
- Lipoamide + H+ + 3-Methyl-2-oxobutanoate => S-(2-Methylpropionyl)-dihydrolipoamide + CO2 in the cytosol. 3-Methyl-2-Oxobutanoate:Lipoamide Oxidoreductase(Decarboxylating And Acceptor-2-Methylpropanoylating) (EC 1.2.4.4), encoded by ser:SERP1078 or ser:SERP1077 or sta:STHERM_c19760.
- 2-Oxo-3-methylvalerate + H+ + Lipoamide <=> S-(2-Methylbutanoyl)-dihydrolipoamide + CO2 in the cytosol. 2-oxoisovalerate dehydrogenase, putative / 3-methyl-2-oxobutanoate dehydrogenase, putative / branched-chain alpha-keto acid dehydrogenase E1 alpha subunit, putative (EC 1.2.4.4), encoded by ser:SERP1078 or ser:SERP1077 or sta:STHERM_c19760.
- CoA + S-(2-Methylbutanoyl)-dihydrolipoamide <=> 2-Methylbutyryl-CoA + Dihydrolipoamide in the cytosol. Dihydrolipoyllysine-Residue (2-Methylpropanoyl)Transferase, 2-Methylbutanoyl-Coa Forming (EC 2.3.1.168), encoded by sepp:SEB_01216.
- Pyruvate + H+ + Lipoamide => CO2 + S-Acetyldihydrolipoamide in the cytosol. PYRUVATEDECARB-RXN (EC 1.2.4.1), encoded by ppd:Ppro_1027 or salt:AO058_01055 or ser:SERP0680 or ser:SERP0681.
- Cyanoglycoside + H2O <=> Cyanohydrin + D-Glucose in the cytosol. Cyanoglycoside glucohydrolase (EC 3.2.1.21), encoded by mfol:DXT68_14260.
- 4-Carboxy-4-hydroxy-2-oxoadipate <=> 4-Carboxy-2-oxo-3-hexenedioate + H2O in the cytosol. 4-Carboxy-4-hydroxy-2-oxoadipate hydro-lyase (EC 4.2.1.80), encoded by ebw:BWG_0239 or sep:SE2356.
- Se-Methylselenocysteine + (5-L-Glutamyl)-peptide <=> 5-L-Glutamyl-Se-methylselenocysteine + Peptide in the cytosol. (5-L-Glutamyl)-Peptide:Se-Methylselenocysteine 5-Glutamyltransferase (EC 2.3.2.2), encoded by slg:SLGD_00466 or ser:SERP2103.
- Leukotriene C4 + H2O <=> LTD4 + 2-Aminoglutaric acid in the cytosol. gamma-glutamyltranspeptidase family protein (EC 2.3.2.2), encoded by slg:SLGD_00466 or ser:SERP2103.
- 2-Aminoglutaric acid + H+ + L-3-Cyanoalanine => gamma-Glutamyl-3-aminopropiononitrile + H2O + CO2 in the cytosol. Gamma Glutamyl Beta Aminopropiononitrile Amidohydrolase, encoded by slg:SLGD_00466 or ser:SERP2103.
- 14 Farnesylfarnesylgeraniol + 37 1-4-Dihydroxy-2-naphthoate <=> 27 CO2 + 14 PPi + 135 H+ + 47 2dmmq7 in the cytosol. R05617_c, encoded by ser:SERP0627.
- Cobalt-precorrin 6B + 2 S-Adenosyl-L-methionine <=> Cobalt-precorrin 8 + CO2 + 2 S-Adenosyl-homocysteine + H+ in the cytosol. precorrin-6Y C5,15-methyltransferase (decarboxylating) (EC 2.1.1.132), encoded by lgo:JCM16774_2154.
- tRNA uridine + C15812 + ATP <=> tRNA containing s2U + C15811 + PPi + AMP in the cytosol. [enzyme]-S-sulfanylcysteine:tRNA-uridine sulfurtransferase(ATP-hydrolysing) (EC 2.8.1.4), encoded by ser:SERP1185.
- Glycodeoxycholate + H2O <=> Deoxycholate + Glycine in the cytosol. Glycodeoxycholate amidohydrolase (EC 3.5.1.24), encoded by cbb:CLD_2374.
- Taurodeoxycholate + H2O <=> Taurine + Deoxycholate in the cytosol. Taurodeoxycholate amidohydrolase (EC 3.5.1.24), encoded by cbb:CLD_2374.
- L-2-Amino-4-(hydroxymethylphosphinyl)butanoate + Acetyl-CoA <=> N-Acetylphinothricin + CoA + H+ in the cytosol. acetyl-CoA:phosphinothricin N-acetyltransferase (EC 2.3.1.183), encoded by scot:HBA18_07525.
- H2O + 2 NAD + L-Histidinol <=> 2 NADH + 3 H+ + L-Histidine in the cytosol. Histidinol dehydrogenase (EC 1.1.1.23), encoded by sep:SE0272.
- Citrate <=> Isocitrate in the cytosol. Aconitate Hydratase, Glyoxysome (EC 4.2.1.3), encoded by sep:SE1032.
- tRNA with a 3' cytidine + CTP <=> tRNA with a 3' CC + PPi + H+ in the cytosol. CTP:tRNA cytidylyltransferase (EC 2.7.7.72), encoded by ser:SERP1027.
- tRNA with a 3' CC + ATP <=> tRNA with a 3' CCA end + PPi + H+ in the cytosol. ATP:tRNA adenylyltransferase (EC 2.7.7.72), encoded by ser:SERP1027.
- H2O + UDP-N-acetylmuramoyl-L-alanyl-D-glutamyl-L-lysyl-D-alanyl-D-alanine <=> UDP-N-acetylmuramoyl-L-alanyl-D-glutamyl-L-lysyl-D-alanine + D-Alanine in the cytosol. Udp-N-Acetylmuramoyl-L-Alanyl-Gamma-D-Glutamyl-L-Lysyl-D-Alanyl-D-Alanine Carboxypeptidase (EC 3.4.17.8), no gene assigned.
- H2O + UDPMurAc(oyl-L-Ala-D-gamma-Glu-L-Lys-D-Ala-D-Ala) <=> D-Alanine + UDP-N-acetylmuramoyl-L-alanyl-D-glutamyl-L-lysyl-D-alanine in the cytosol. UDP-N-acetylmuramoyl-L-alanyl-gamma-D-glutamyl-L-lysyl-D-alanyl-D-alanine carboxypeptidase, no gene assigned.
- Undecaprenyl-diphospho-N-acetylmuramoyl-(N-acetylglucosamine)-L-alanyl-gamma-D-glutamyl-L-lysyl-D-alanyl-D-alanine + Undecaprenyl-diphospho-N-acetylmuramoyl--N-acetylglucosamine-L-ala-D-glu-meso-2-6-diaminopimeloyl-D-ala-D-ala + 4 ATP + H2O => generic peptidoglycan (mass) + Bactoprenyl diphosphate + 0.5 D-Alanine + 4 ADP + 4 Phosphate in the cytosol. Peptidoglycan synthesis, no gene assigned.
- 0.05 Teichoic acid + 1.5 generic peptidoglycan (mass) => Cell Wall polymer in the cytosol. Gram positive cell wall biosynthesis, no gene assigned.
- 0.5 CTP + 0.5 UTP + 2 ATP + 0.5 GTP + H2O => RNA transcription + 2 ADP + 2 Phosphate + PPi in the cytosol. RNA transcription, no gene assigned.
- 0.005 Mn2+ + 0.005 Ca2+ + 0.005 K+ + 0.005 BIOT + 0.005 PAN + 0.005 Pyridoxol + 0.005 Folate + 0.005 Nicotinamide + 0.005 ABEE + 0.005 Riboflavin + 0.005 Thiamin + 0.005 Co2+ + 0.005 Mg + 0.005 Na+ + 0.005 Fe2+ + 0.005 Cl- + 0.005 Acetyl-CoA + 0.0005 CoA + 0.0005 FAD + 0.005 NAD + 0.005 NADH + 0.005 NADP + 0.005 NADPH + 0.005 ATP + 0.005 ADP + 0.5 Phosphate + 0.005 PPi + 0.005 GTP + 0.005 GDP => Cofactor Pool in the cytosol. Cofactor Pool, no gene assigned.
- 12 Reduced-ferredoxins + 40 H2O + 40 ATP + N2 <=> 12 Oxidized-ferredoxins + 40 ADP + 40 Phosphate + 2 NH3 + 26 H+ + 3 H2 in the cytosol. rxn41598_c (EC 1.18.6.2), no gene assigned.
- N-Acetyl-beta-D-mannosaminyl-1,4-N-acetyl-D- glucosaminyldiphosphoundecaprenol + CDPglycerol => Teichoic acid + CMP in the cytosol. Teichoic acid biosynthesis, no gene assigned.
- dATP + 0.5 dCTP + TTP + 0.5 dGTP + 4 ATP + H2O => DNA replication + 4 ADP + 4 Phosphate + PPi in the cytosol. DNA replication, no gene assigned.
- 1,2-Diacyl-sn-glycerol dihexadecanoyl + UDP-glucose <=> UDP + Monoglucosyl-1,2 dipalmitoylglycerol in the cytosol. palmitoyl-UDP-glucosyltransferase (monoglucosyl), no gene assigned.
- 0.005 Phosphatidylglycerophosphate ditetradecanoyl + 0.005 Phosphatidylglycerophosphate dihexadecanoyl + 0.005 Phosphatidylglycerol dioctadecanoyl + 0.005 Diglucosyl-1,2 dipalmitoylglycerol + 0.005 Diglucosyl-1,2 dimyristoylglycerol + 0.005 Monoglucosyl-1,2 dipalmitoylglycerol + 0.005 Monoglucosyl-1,2 dimyristoylglycerol => Lipid in the cytosol. Lipid composition, no gene assigned.
- UDP-glucose + Monoglucosyl-1,2 dipalmitoylglycerol <=> UDP + Diglucosyl-1,2 dipalmitoylglycerol in the cytosol. palmitoyl-UDP-glucosyltransferase (diglucosyl), no gene assigned.
- 2 O2 + 2 NO + NADH-P-OR-NOP <=> H+ + 2 Nitrate + NAD(P)+ in the cytosol. Nitric Oxide,Nad(P)H:Oxygen Oxidoreductase (EC 1.14.12.17), no gene assigned.
- Nitrite + 2 Cytochrome c3+ + H2O <=> 2 Cytochrome c2+ + Nitrate + 3 H+ in the cytosol. Nitrite:(acceptor) oxidoreductase (EC 1.7.99.4), encoded by ser:SERP1987 or ser:SERP1986 or ser:SERP1984 or elp:P12B_c1661.
- 3 O2 + 12 H+ + 4 Cytochrome c2+ <=> 6 H2O + 4 Cytochrome c3+ in the cytosol. Ferrocytochrome C Oxygen Oxidoreductase, no gene assigned.
- O2 + 2 H+ + ABEE + NADH-P-OR-NOP <=> H2O + CO2 + p-Aminophenol + NAD(P)+ in the cytosol. 4-Aminobenzoate Hydroxylase (EC 1.14.13.27), no gene assigned.
- CDP-1,2-dihexadecanoylglycerol + H2O <=> CMP + H+ + 1,2-dihexadecanoyl-sn-glycerol 3-phosphate in the cytosol. CDP-Diacylglycerol pyrophostatase (n-C16:0) (EC 3.6.1.26), no gene assigned.
- 1,2-dihexadecanoyl-sn-glycerol 3-phosphate + H2O <=> 2-hexadecanoyl-sn-glycerol 3-phosphate + H+ + Palmitate in the cytosol. Phospholipase A1 (phosphatidate, n-C16:0) (periplasm) (EC 3.1.1.32), no gene assigned.
- H2O + 2-hexadecanoyl-sn-glycerol 3-phosphate <=> 2 H+ + Glycerol-3-phosphate + Palmitate in the cytosol. Lysophospholipase L2 (2-acylglycerophosphotidate, n-C16:0) (EC 3.1.1.5), no gene assigned.
- Glycerol-3-phosphate + Myristoyl-ACP <=> 1-tetradecanoyl-sn-glycerol 3-phosphate + ACP in the cytosol. glycerol-3-phosphate acyltransferase (C14:0) (EC 2.3.1.15), no gene assigned.
- 1-tetradecanoyl-sn-glycerol 3-phosphate + H+ + Myristoyl-ACP <=> 1,2-ditetradecanoyl-sn-glycerol 3-phosphate + ACP in the cytosol. 1-tetradecanoyl-sn-glycerol 3-phosphate O-acyltransferase (n-C14:0) (EC 2.3.1.51), no gene assigned.
- ATP + 1,2-Diacyl-sn-glycerol ditetradecanoyl <=> ADP + 1,2-ditetradecanoyl-sn-glycerol 3-phosphate in the cytosol. diacylglycerol kinase (n-C14:0) (EC 2.7.1.107), no gene assigned.
- CTP + 1,2-ditetradecanoyl-sn-glycerol 3-phosphate <=> PPi + H+ + CDP-1,2-ditetradecanoylglycerol in the cytosol. CDP-diacylglycerol synthetase (n-C14:0) (EC 2.7.7.41), no gene assigned.
- CDP-1,2-ditetradecanoylglycerol + Glycerol-3-phosphate <=> CMP + Phosphatidylglycerophosphate ditetradecanoyl in the cytosol. Phosphatidylglycerol synthase (n-C14:0) (EC 2.7.8.5), no gene assigned.
- CDP-1,2-dihexadecanoylglycerol + Glycerol-3-phosphate <=> CMP + Phosphatidylglycerophosphate dihexadecanoyl in the cytosol. Phosphatidylglycerol synthase (n-C16:0) (EC 2.7.8.5), no gene assigned.
- H2O + 1-octadecanoyl-sn-glycerol 3-phosphate <=> H+ + Glycerol-3-phosphate + ocdca in the cytosol. Lysophospholipase L1 (2-acylglycerophosphotidate, n-C18:0) (periplasm) (EC 3.1.1.5), no gene assigned.
- 1,2-dioctadecanoyl-sn-glycerol 3-phosphate + H2O <=> ocdca + 1-octadecanoyl-sn-glycerol 3-phosphate + 2 H+ in the cytosol. Phospholipase A2 (phosphatidate, n-C18:0) (periplasm) (EC 3.1.1.4), no gene assigned.
- ATP + 1,2-Diacyl-sn-glycerol dihexadecanoyl <=> ADP + 1,2-dihexadecanoyl-sn-glycerol 3-phosphate in the cytosol. diacylglycerol kinase (n-C16:0) (EC 2.7.1.107), no gene assigned.
- 1,2-Diacyl-sn-glycerol ditetradecanoyl + UDP-glucose <=> UDP + Monoglucosyl-1,2 dimyristoylglycerol in the cytosol. myristoyl-UDP-glucosyltransferase (monoglucosyl), no gene assigned.
- UDP-glucose + Monoglucosyl-1,2 dimyristoylglycerol <=> UDP + Diglucosyl-1,2 dimyristoylglycerol in the cytosol. myristoyl-UDP-glucosyltransferase (diglucosyl), no gene assigned.
- 2 K+ [extracellular] + H2O [extracellular] + ATP [cytosol] + 3 Na+ [extracellular] <=> ADP [cytosol] + Phosphate [cytosol] + H+ [cytosol] + 2 K+ [cytosol] + 3 Na+ [cytosol]. Sodium Pump (EC 3.6.3.9, 7.2.2.l), no gene assigned.
- ATP + NH3 + L-Aspartate => L-Asparagine + ADP + Phosphate + H+ in the cytosol. L-Aspartate:ammonia ligase (ADP-forming) (EC 6.3.1.4), no gene assigned.
- GTP + Mevalonic acid <=> GDP + H+ + 5-phosphomevalonate in the cytosol. mevalonate kinase (gtp), no gene assigned.
- Carboxybiotin-carboxyl-carrier protein + Acetyl-CoA <=> Holo-[carboxylase] + Malonyl-CoA in the cytosol. Acetyl-Coa Carboxylase (Biotin-Dependent) (EC 6.4.1.2), encoded by sep:SE1375 or sep:SE1376.
- 14 NADPH + Acetyl-CoA + 20 H+ + 7 Malonyl-CoA => 6 H2O + 14 NADP + 8 CoA + 7 CO2 + Palmitate in the cytosol. B-Ketoacyl Synthetase (Palmitate, N-C16:0), no gene assigned.
- 16 NADPH + Acetyl-CoA + 23 H+ + 8 Malonyl-CoA => 7 H2O + 16 NADP + 9 CoA + 8 CO2 + ocdca in the cytosol. B-Ketoacyl Synthetase (Octadecanoate), no gene assigned.
- ATP + H2CO3 + Holo-[carboxylase] <=> ADP + Phosphate + H+ + Carboxybiotin-carboxyl-carrier protein in the cytosol. biotin carboxylase (EC 6.3.4.14), encoded by ser:SERP1087 or ser:SERP1169.
- 2 Phosphatidylglycerol dioctadecanoyl <=> cardiolipin tetraoctadecanoyl + Glycerol in the cytosol. cardiolipin synthase (periplasmic, n-C18:0), no gene assigned.
- cardiolipin tetraoctadecanoyl + H2O <=> 1,2-dioctadecanoyl-sn-glycerol 3-phosphate + Phosphatidylglycerol dioctadecanoyl in the cytosol. cardiolipin hydrolase (periplasm, n-C18:0), no gene assigned.

Genes: llm:llmg_2331, seps:DP17_1119, sep:SE0157, sep:SE0266, sep:SE1943, sep:SE2158, cdj:BFC22_03470, bcoh:BC6307_17865, dfg:B0537_14065, lmo:lmo2558, bcy:Bcer98_3449, spet:CEP67_11120, sxy:BE24_05230, aun:AWM73_00700, tpz:Tph_c18470, sepp:SEB_01335, scar:DWB96_12785, mhor:MSHOH_2111, gba:J421_2715, sua:Saut_0637, rpl:H375_3810, mhaz:BHR79_03895, salq:SYNTR_2283, stha:NCTC11429_05170, hni:W911_10195, mgm:Mmc1_2943, kst:KSMBR1_1896, cpaf:C6V80_04745, arw:MB46_01105, sdv:BN159_1881, pfla:Pflav_073950, gfe:Gferi_06120, stc:str0846, ser:SERP0152, ser:SERP1067, swa:A284_00505, ser:SERP0903, rsa:RSal33209_0845, ser:SERP0643, ser:SERP0645, ser:SERP0644, ser:SERP0646, seps:DP17_1997, suh:SAMSHR1132_p110, fer:FNB15_04195, pmob:HG718_01310, nwi:Nwi_2764, aoz:HUE56_19560, ser:SERP2185, ser:SERP2155, ser:SERP1667, sep:SE1655, ser:SERP0857, seps:DP17_2295, ser:SERP1352, kst:KSMBR1_2007, csh:Closa_3385, aae:aq_1630, pca:Pcar_1558, dal:Dalk_2742, sep:SE1379, prd:F7984_04750, fes:HER31_17020, ser:SERP0511, tvo:TVG0060866, btm:MC28_4979, cyc:PCC7424_2942, ser:SERP1962, efq:DR75_2149, reh:H16_B1699, std:SPPN_10495, ser:SERP2469, vei:Veis_0353, lagg:B0E33_10030, ser:SERP1078, ser:SERP1077, sta:STHERM_c19760, ppd:Ppro_1027, salt:AO058_01055, ser:SERP0680, ser:SERP0681, ntr:B0W44_16760, ser:SERP0683, sep:SE1199, sep:SE0253, metg:HT051_00430, pmz:HMPREF0659_A5818, ser:SERP1203, psf:PSE_3210, ser:SERP2084, ser:SERP1729, sld:T261_0279, seps:DP17_549, ser:SERP0974, sep:SE1375, sep:SE1376, sep:SE1737, ser:SERP1087, ser:SERP1169, rhj:HZY79_12550, seps:DP17_582, sepp:SEB_01216, ser:SERP0037, sep:SE2179, sep:SE2180, mfol:DXT68_14260, ebw:BWG_0239, sep:SE2356, slg:SLGD_00466, ser:SERP2103, ser:SERP0627, lgo:JCM16774_2154, ser:SERP1185, ser:SERP1987, ser:SERP1986, ser:SERP1984, elp:P12B_c1661, cbb:CLD_2374, scot:HBA18_07525, sep:SE0272, sep:SE1032, ser:SERP1027